One subsystem of 146827.6 (emmamglass/ProbioticsAndWomensHealth), a genome-scale metabolic model of Corynebacterium simulans: 8 reactions and 11 genes.
The model file names no subsystems; reactions are grouped by the subsystem or pathway that their identifiers have in BiGG, VMH, KEGG or MetaCyc, so a group may be only a fragment of its pathway.
Identifiers like csp:WM42_0374 are KEGG genes, often of other species, which seem to stand in for this genome's matching genes.

- Stachyose + H2O ⇌ Manninotriose + D-Fructose in the cytosol. Stachyose Fructohydrolase (EC 3.2.1.26), encoded by csp:WM42_0374 or csp:WM42_0948.
- H2O + Sucrose ⇌ D-Fructose + ALPHA-D-GLUCOSE in the cytosol. Sucrose Alpha-Glucohydrolase (EC 3.2.1.10, 3.2.1.20, 3.2.1.26), encoded by csp:WM42_0374 or csp:WM42_0948 or dco:SAMEA4475696_1400.
- Melitose + H2O ⇌ Melibiose + D-Fructose in the cytosol. Raffinose Fructohydrolase (EC 3.2.1.26), encoded by csp:WM42_0374 or csp:WM42_0948.
- Galactose + ATP ⇌ D-Galactose 1-phosphate + ADP + H+ in the cytosol. ATP:D-galactose 1-phosphotransferase (EC 2.7.1.6), encoded by csp:WM42_0778 or csp:WM42_2216.
- UDP-glucose + D-Galactose 1-phosphate ⇌ UDP-galactose + Glucose-1-phosphate in the cytosol. UDPglucose:alpha-D-galactose-1-phosphate uridylyltransferase (EC 2.7.7.12), encoded by pir:VN12_13410 or cstr:CBE89_10650.
- UDP-glucose ⇌ UDP-galactose in the cytosol. 4-epimerase (EC 5.1.3.2), encoded by csp:WM42_2482 or mtun:MTUNDRAET4_1229.
- UDP-galactose ⇌ UDP-D-galacto-1,4-furanose in the cytosol. UDP-D-galactopyranose furanomutase (EC 5.4.99.9), encoded by csp:WM42_1630.
- D-Tagatose 6-phosphate + ATP ⇌ D-Tagatose 1,6-biphosphate + ADP + H+ in the cytosol. ATP:D-tagatose-6-phosphate 1-phosphotransferase (EC 2.7.1.11, 2.7.1.144, 2.7.1.56), encoded by csp:WM42_0243.

Subsystem: Galactose metabolism